Cardiolipin Biosynthesis CL(a-13:0/14:0/14:0/a-17:0) (SMP0674997)

Organism: Rattus norvegicus
Category: Metabolite Pathway / Metabolic
Propagated by homology from SMP0230524

Description:
Cardiolipin (CL) is an important component of the inner mitochondrial membrane where it constitutes about 20% of the total lipid composition. It is essential for the optimal function of numerous enzymes that are involved in mitochondrial energy metabolism (Wikipedia). Cardiolipin biosynthesis occurs mainly in the mitochondria, but there also exists an alternative synthesis route for CDP-diacylglycerol that takes place in the endoplasmic reticulum. This second route may supplement this pathway. All membrane-localized enzymes are coloured dark green in the image. First, dihydroxyacetone phosphate (or glycerone phosphate) from glycolysis is used by the cytosolic enzyme glycerol-3-phosphate dehydrogenase [NAD(+)] to synthesize sn-glycerol 3-phosphate. Second, the mitochondrial outer membrane enzyme glycerol-3-phosphate acyltransferase esterifies an acyl-group to the sn-1 position of sn-glycerol 3-phosphate to form 1-acyl-sn-glycerol 3-phosphate (lysophosphatidic acid or LPA). Third, the enzyme 1-acyl-sn-glycerol-3-phosphate acyltransferase converts LPA into phosphatidic acid (PA or 1,2-diacyl-sn-glycerol 3-phosphate) by esterifying an acyl-group to the sn-2 position of the glycerol backbone. PA is then transferred to the inner mitochondrial membrane to continue cardiolipin synthesis. Fourth, magnesium-dependent phosphatidate cytidylyltransferase catalyzes the conversion of PA into CDP-diacylglycerol. Fifth, CDP-diacylglycerol--glycerol-3-phosphate 3-phosphatidyltransferase synthesizes phosphatidylglycerophosphate (PGP). Sixth, phosphatidylglycerophosphatase and protein-tyrosine phosphatase dephosphorylates PGP to form phosphatidylglycerol (PG). Last, cardiolipin synthase catalyzes the synthesis of cardiolipin by transferring a phosphatidyl group from a second CDP-diacylglycerol to PG. It requires a divalent metal cation cofactor.

References:
PMID 15057822, PMID 22673903, PMID 15489334, PMID 15632090